One subsystem of Model Exported from COBRA Toolbox (emilpaulitz/PCM), a genome-scale metabolic model of an organism or community that the file does not name: 7 reactions and 4 genes.

1. L-arogenate:NADP+ oxidoreductase, EC 1.3.1.78
   NADP+ + Arogenate + 0.11183 prot_G00209 -> NADPH + L-Tyrosine + CO2, carbon dioxide  (chloroplast)
   Genes: ATAre_2_1G24380

2. Chorismate pyruvatemutase, EC 5.4.99.5
   Chorismate + 2.43541e-05 prot_G00908 -> Prephenate  (chloroplast)
   Genes: ATAre_2_3G38250

3. Chorismate pyruvatemutase (reversible), EC 5.4.99.5
   Prephenate + 9.46846e-05 prot_G00908 -> Chorismate  (chloroplast)
   Genes: ATAre_2_3G38250

4. L-arogenate:2-oxoglutarate aminotransferase (reversible), EC 2.6.1.57, 2.6.1.78
   Aspartate + Prephenate + 0.217949 prot_Q9SIE1 -> Oxaloacetate + Arogenate  (chloroplast)
   Genes: At2g22250
   Note: Imported from aragem model, gpr from Uniprot

5. L-arogenate:2-oxoglutarate aminotransferase, EC 2.6.1.57, 2.6.1.78
   Oxaloacetate + Arogenate + 0.0283333 prot_Q9SIE1 -> Aspartate + Prephenate  (chloroplast)
   Genes: At2g22250
   Note: Imported from aragem model, gpr from Uniprot

6. L-arogenate:2-oxoglutarate aminotransferase (reversible), EC 2.6.1.79
   Glutamate + Prephenate + 0.196537 prot_G00563 -> alpha-Ketoglutarate, 2-Oxoglutarate + Arogenate  (chloroplast)
   Genes: ATAre_2_2G21970

7. L-arogenate:2-oxoglutarate aminotransferase, EC 2.6.1.79
   alpha-Ketoglutarate, 2-Oxoglutarate + Arogenate + 0.0589611 prot_G00563 -> Glutamate + Prephenate  (chloroplast)
   Genes: ATAre_2_2G21970

Subsystem: MetaCyc:L-tyrosine biosynthesis II